ecoli_k12 (kshitijtandon/fisabio-gapseq-workshop): D-galactonate degradation
Organism: an organism or community that the file does not name
3 reactions and 4 genes.

- D-Galactonate → H2O + 2-Dehydro-3-deoxy-D-galactonate in the cytosol. D-Galactonate hydro-lyase (EC 4.2.1.140, 4.2.1.6), encoded by YP_026237.1.
- ATP + 2-Dehydro-3-deoxy-D-galactonate → H+ + ADP + 2-Dehydro-3-deoxy-D-galactonate 6-phosphate in the cytosol. ATP:2-dehydro-3-deoxy-galactonokinase (EC 2.7.1.178, 2.7.1.58), encoded by NP_418148.1.
- 2-Dehydro-3-deoxy-D-galactonate 6-phosphate ⇌ Pyruvate + Glyceraldehyde3-phosphate in the cytosol. 2-dehydro-3-deoxy-D-galactonate-6-phosphate D-glyceraldehyde-3-phosphate-lyase (pyruvate-forming) (EC 4.1.2.55, 4.1.2.21), encoded by NP_416364.1 or YP_026238.1.

Genes: NP_416364.1, YP_026238.1, YP_026237.1, NP_418148.1